Organism: Rattus norvegicus
Category: Metabolite Pathway / Metabolic
Propagated by homology from SMP0020511

Description
A triglyceride (TG, triacylglycerol, TAG, or triacylglyceride) is an ester derived from glycerol and three fatty acids. Triglycerides are the main constituents of body fat in humans and other animals, as well as vegetable fat. They are also present in the blood to enable the bidirectional transference of adipose fat and blood glucose from the liver, and are a major component of human skin oils. (Wikipedia) De novo biosynthesis of triglycerides is also known as the phosphatidic acid pathway, and it is mainly associated with the liver and adipose tissue. All membrane-localized enzymes are coloured dark green in the image. First, dihydroxyacetone phosphate (or glycerone phosphate) from glycolysis is used by the cytosolic enzyme glycerol-3-phosphate dehydrogenase [NAD(+)] to synthesize sn-glycerol 3-phosphate. Second, the mitochondrial outer membrane enzyme glycerol-3-phosphate acyltransferase esterifies an acyl-group to the sn-1 position of sn-glycerol 3-phosphate to form 1-acyl-sn-glycerol 3-phosphate (lysophosphatidic acid or LPA). The next three steps are localized to the endoplasmic reticulum membrane. The enzyme 1-acyl-sn-glycerol-3-phosphate acyltransferase converts LPA into phosphatidic acid (1,2-diacyl-sn-glycerol 3-phosphate) by esterifying an acyl-group to the sn-2 position of the glycerol backbone. Next, magnesium-dependent phosphatidate phosphatase catalyzes the conversion of phosphatidic acid into diacylglycerol. Last, the enzyme diacylglycerol O-acyltransferase synthesizes triacylglycerol from diacylglycerol and a fatty acyl-CoA.

Reactions among these elements
1. Dihydroxyacetone phosphate + NADH => Glycerol 3-phosphate + NAD; catalysed by Glycerol-3-phosphate dehydrogenase [NAD(+)], cytoplasmic
2. Tetracosanoyl-CoA   + Glycerol 3-phosphate => Coenzyme A + LysoPA(24:0/0:0); catalysed by Glycerol-3-phosphate acyltransferase (Gpat2)
3. LysoPA(24:0/0:0) + Osbondoyl-CoA => Coenzyme A + PA(24:0/22:5(4Z,7Z,10Z,13Z,16Z)); catalysed by 1-Acyl-sn-glycerol-3-phosphate acyltransferase
4. PA(24:0/22:5(4Z,7Z,10Z,13Z,16Z)) + Water => DG(24:0/22:5(4Z,7Z,10Z,13Z,16Z)/0:0) + Phosphate; catalysed by Phosphatidate phosphatase
5. DG(24:0/22:5(4Z,7Z,10Z,13Z,16Z)/0:0) + Clupanodonoyl-CoA => TG(24:0/22:5(4Z,7Z,10Z,13Z,16Z)/22:5(7Z,10Z,13Z,16Z,19Z)) + Coenzyme A; catalysed by Diacylglycerol O-acyltransferase

Proteins
Glycerol-3-phosphate dehydrogenase [NAD(+)], cytoplasmic (Gpd1, Q5I0F4)

Metabolites
Clupanodonoyl-CoA; Coenzyme A; DG(24:0/22:5(4Z,7Z,10Z,13Z,16Z)/0:0); Dihydroxyacetone phosphate; Glycerol 3-phosphate; Hydrogen Ion; LysoPA(24:0/0:0); NAD; NADH; Osbondoyl-CoA; PA(24:0/22:5(4Z,7Z,10Z,13Z,16Z)); Phosphate; Tetracosanoyl-CoA  ; TG(24:0/22:5(4Z,7Z,10Z,13Z,16Z)/22:5(7Z,10Z,13Z,16Z,19Z)); Water

References
PMID 15057822, PMID 22673903

Pathway: De Novo Triacylglycerol Biosynthesis TG(24:0/22:5(4Z,7Z,10Z,13Z,16Z)/22:5(7Z,10Z,13Z,16Z,19Z)) (SMP0170327)